# Cardiolipin Biosynthesis CL(16:1(9Z)/22:5(7Z,10Z,13Z,16Z,19Z)/22:5(7Z,10Z,13Z,16Z,19Z)/18:1(11Z)) (SMP0093355, PW094376)

Organism: Rattus norvegicus
Category: Metabolic

## Summary
Cardiolipin (CL) is an important component of the inner mitochondrial membrane where it constitutes about 20% of the total lipid composition. It is essential for the optimal function of numerous enzymes that are involved in mitochondrial energy metabolism (Wikipedia). Cardiolipin biosynthesis occurs mainly in the mitochondria, but there also exists an alternative synthesis route for CDP-diacylglycerol that takes place in the endoplasmic reticulum. This second route may supplement this pathway. All membrane-localized enzymes are coloured dark green in the image. First, dihydroxyacetone phosphate (or glycerone phosphate) from glycolysis is used by the cytosolic enzyme glycerol-3-phosphate dehydrogenase [NAD(+)] to synthesize sn-glycerol 3-phosphate. Second, the mitochondrial outer membrane enzyme glycerol-3-phosphate acyltransferase esterifies an acyl-group to the sn-1 position of sn-glycerol 3-phosphate to form 1-acyl-sn-glycerol 3-phosphate (lysophosphatidic acid or LPA). Third, the enzyme 1-acyl-sn-glycerol-3-phosphate acyltransferase converts LPA into phosphatidic acid (PA or 1,2-diacyl-sn-glycerol 3-phosphate) by esterifying an acyl-group to the sn-2 position of the glycerol backbone. PA is then transferred to the inner mitochondrial membrane to continue cardiolipin synthesis. Fourth, magnesium-dependent phosphatidate cytidylyltransferase catalyzes the conversion of PA into CDP-diacylglycerol. Fifth, CDP-diacylglycerol--glycerol-3-phosphate 3-phosphatidyltransferase synthesizes phosphatidylglycerophosphate (PGP). Sixth, phosphatidylglycerophosphatase and protein-tyrosine phosphatase dephosphorylates PGP to form phosphatidylglycerol (PG). Last, cardiolipin synthase catalyzes the synthesis of cardiolipin by transferring a phosphatidyl group from a second CDP-diacylglycerol to PG. It requires a divalent metal cation cofactor.

## Reactions
1. NADH + Dihydroxyacetone phosphate + Hydrogen Ion => NAD + Glycerol 3-phosphate; catalysed by Glycerol-3-phosphate dehydrogenase [NAD(+)], cytoplasmic (Gpd1l)
2. Palmitoleyl-CoA + Glycerol 3-phosphate => Coenzyme A + LPA(16:1(9Z)/0:0); catalysed by Glycerol-3-phosphate acyltransferase 2, mitochondrial (Gpat2)
3. Clupanodonoyl-CoA + LPA(16:1(9Z)/0:0) => Coenzyme A + PA(16:1(9Z)/22:5(7Z,10Z,13Z,16Z,19Z)); catalysed by 1-acylglycerol-3-phosphate O-acyltransferase 1
4. Transport: PA(16:1(9Z)/22:5(7Z,10Z,13Z,16Z,19Z)) [Mitochondrial Outer Membrane] => PA(16:1(9Z)/22:5(7Z,10Z,13Z,16Z,19Z)) [Mitochondrial Inner Membrane]
5. PA(16:1(9Z)/22:5(7Z,10Z,13Z,16Z,19Z)) + Cytidine triphosphate => Pyrophosphate + CDP-DG(16:1(9Z)/22:5(7Z,10Z,13Z,16Z,19Z)); catalysed by Phosphatidate cytidylyltransferase (Cds2); EC 2.7.7.41
6. Glycerol 3-phosphate + CDP-DG(16:1(9Z)/22:5(7Z,10Z,13Z,16Z,19Z)) => Cytidine monophosphate + PGP(16:1(9Z)/22:5(7Z,10Z,13Z,16Z,19Z)); catalysed by CDP-diacylglycerol--glycerol-3-phosphate 3-phosphatidyltransferase (Pgs1); EC 2.7.8.5
7. PGP(16:1(9Z)/22:5(7Z,10Z,13Z,16Z,19Z)) + Water => PG(16:1(9Z)/22:5(7Z,10Z,13Z,16Z,19Z)) + Phosphate; catalysed by Phosphatidylglycerophosphatase and protein-tyrosine phosphatase 1 (Ptpmt1)
8. CDP-DG(22:5(7Z,10Z,13Z,16Z,19Z)/18:1(11Z)) + PG(16:1(9Z)/22:5(7Z,10Z,13Z,16Z,19Z)) => Cytidine monophosphate + CL(16:1(9Z)/22:5(7Z,10Z,13Z,16Z,19Z)/22:5(7Z,10Z,13Z,16Z,19Z)/18:1(11Z)); catalysed by Cardiolipin synthase (CMP-forming) (Crls1)

## Linked pathways
Glycolysis via Dihydroxyacetone phosphate

## Proteins
Phosphatidate cytidylyltransferase (Cds2, G3V8W2); Phosphatidylglycerophosphatase and protein-tyrosine phosphatase 1 (Ptpmt1, G3V7B6); CDP-diacylglycerol--glycerol-3-phosphate 3-phosphatidyltransferase (Pgs1, D4A5W8); Cardiolipin synthase (CMP-forming) (Crls1, Q5U2V5); Glycerol-3-phosphate dehydrogenase [NAD(+)] (Gpd1l, D3ZAP9); Glycerol-3-phosphate acyltransferase 2, mitochondrial (Gpat2, D3ZI76); 1-acylglycerol-3-phosphate O-acyltransferase 1

## Metabolites
CDP-DG(16:1(9Z)/22:5(7Z,10Z,13Z,16Z,19Z)); CDP-DG(22:5(7Z,10Z,13Z,16Z,19Z)/18:1(11Z)); CL(16:1(9Z)/22:5(7Z,10Z,13Z,16Z,19Z)/22:5(7Z,10Z,13Z,16Z,19Z)/18:1(11Z)); Clupanodonoyl-CoA; Coenzyme A; Cytidine monophosphate; Cytidine triphosphate; Dihydroxyacetone phosphate; Glycerol 3-phosphate; Hydrogen Ion; LPA(16:1(9Z)/0:0); NAD; NADH; PA(16:1(9Z)/22:5(7Z,10Z,13Z,16Z,19Z)); PG(16:1(9Z)/22:5(7Z,10Z,13Z,16Z,19Z)); PGP(16:1(9Z)/22:5(7Z,10Z,13Z,16Z,19Z)); Palmitoleyl-CoA; Phosphate; Pyrophosphate; Water